Lreu_ra_me (Lactobacillus_reuteri_MM41A_GEM): reductive acetyl coenzyme A pathway I (homoacetogenic bacteria)
Organism: Limosilactobacillus reuteri
3 reactions and 2 genes.

- ATP + formate + H4PteGlun <=> ADP + FORMYL-THF-GLU-N + phosphate in the unknownCompartment1. formate--tetrahydrofolate ligase;formate:tetrahydrofolate ligase;formyltetrahydrofolate synthetase;formate:tetrahydropteroylpolyglutamate ligase;formate-tetrahydrofolate ligase, encoded by MBLCLPDI_00137.
- 5-10-METHENYL-THF-GLU-N + H2O <=> FORMYL-THF-GLU-N + H+ in the unknownCompartment1. methenyl tetrahydrofolate cyclohydrolase;methenyltetrahydrofolate cyclohydrolase;5,10-methenyltetrahydrofolate 5-hydrolase (decyclizing);5,10-methenyl-tetrahydropteroyl-[gamma-Glu] 5-hydrolase (decyclizing), encoded by MBLCLPDI_01316.
- (-)CH2H4folate + NADP+ <=> 5-10-METHENYL-THF-GLU-N + NADPH in the unknownCompartment1. NADP-dependent methylene tetrahydrofolate dehydrogenase;NADP+-dependent methylenetetrahydrofolate dehydrogenase;NADP-dependent methylenetetrahydrofolate dehydrogenase;5,10-methylenetetrahydrofolate:NADP+ oxidoreductase, encoded by MBLCLPDI_01316.

Genes: MBLCLPDI_00137, MBLCLPDI_01316